Reduced_model_CF_WT_P2_Bio142 (LewisLabUCSD/iCHO3K): PORPHYRIN METABOLISM
Organism: an organism or community that the file does not name
14 reactions and 14 genes.

reaction | equation | compartment | EC | gene rule | PMID
5-Aminolevulinate mitochondrial transport | 5-amino-4-oxopentanoate [cytosol] <-> 5-amino-4-oxopentanoate [mitochondrion] | several | - | Slc25a38 | -
Fe(III) reduction (ascorbate) | l-ascorbate + 2 iron (fe3+) -> 2 H+ + dehydroascorbate + 2 iron (fe2+) | extracellular space | - | LOC100767807 | -
Heme oxygenase 1 | 5 H+ + 3 o2 + 3 NADPH + protoheme c34h30fen4o4 -> 3 h2o + 3 NADP+ + carbon monoxide + biliverdin cytosol + iron (fe2+) | cytosol | 1.14.99.3 | Hmox1 or Hmox2 | -
Nad(p)h biliverdin reductase | H+ + NADPH + biliverdin cytosol -> NADP+ + bilirubin cytosol | cytosol | 1.3.1.24 | Blvrb or Blvra | -
Nadh biliverdin reductase | H+ + NADH + biliverdin cytosol -> NAD+ + bilirubin cytosol | cytosol | 1.3.1.24 | Blvrb or Blvra | -
porphobilinogen synthase | 2 5-amino-4-oxopentanoate -> H+ + 2 h2o + porphobilinogen | cytosol | 4.2.1.24 | Alad | -
hydroxymethylbilane synthase | h2o + 4 porphobilinogen -> 4 ammonium + hydroxymethylbilane | cytosol | 2.5.1.61, 4.3.1.8 | Hmbs | -
uroporphyrinogen-III synthase | hydroxymethylbilane -> h2o + uroporphyrinogen iii | cytosol | 4.2.1.75 | Uros | -
uroporphyrinogen decarboxylase (uroporphyrinogen III) | 4 H+ + uroporphyrinogen iii -> 4 co2 + coproporphyrinogen iii | cytosol | 4.1.1.37 | Urod | -
coproporphyrinogen oxidase (O2 required) | 2 H+ + o2 + coproporphyrinogen iii -> 2 h2o + 2 co2 + protoporphyrinogen ix | cytosol | 1.3.3.3 | Cpox | -
GAUGE-R03222 | 3 o2 + protoporphyrinogen ix <-> 3 hydrogen peroxide + protoporphyrin | cytosol | - | Ppox | -
protoporphyrinogen IX mitochondrial transport | protoporphyrinogen ix [cytosol] <-> protoporphyrinogen ix [mitochondrion] | several | - | Tmem14c | -
protoporphyrinogen oxidase, mitochondrial | 3 o2 + 2 protoporphyrinogen ix -> 6 h2o + 2 protoporphyrin | mitochondrion | 1.3.3.4 | Ppox | -
Ferrochelatase, mitochondrial | iron (fe2+) + protoporphyrin -> 2 H+ + protoheme c34h30fen4o4 | mitochondrion | 4.99.1.1 | Fech | -

Genes: Slc25a38, Blvrb, Blvra, Cpox, Fech, LOC100767807, Hmbs, Ppox, Hmox1, Hmox2, Alad, Tmem14c, Uros, Urod